Transport, Outer Membrane Porin in Eisenbergiella tayi NML 110608
Subsystem of EMBL GEMs Eisenbergiella tayi NML 110608, a genome-scale metabolic model of Eisenbergiella tayi NML 110608. It holds 60 reactions and 2 genes.
The model file names no subsystems; reactions are grouped by the subsystem or pathway that their identifiers have in BiGG, VMH, KEGG or MetaCyc, so a group may be only a fragment of its pathway.

1. LalaDgluMdapDala (pentapeptide) transport via diffusion (extracellular to periplasm) (4PEPTtex)
   L-alanine-D-glutamate-meso-2,6-diaminoheptanedioate-D-alanine [extracellular space] <=> L-alanine-D-glutamate-meso-2,6-diaminoheptanedioate-D-alanine [periplasm]

2. N-Acetyl-D-glucosamine transport via diffusion (extracellular to periplasm) (ACGAtex)
   N-Acetyl-D-glucosamine [extracellular space] <=> N-Acetyl-D-glucosamine [periplasm]

3. Acetate transport via diffusion (extracellular to periplasm) (ACtex)
   Acetate [extracellular space] <=> Acetate [periplasm]
   Genes: BLA28_RS13725

4. Adenine transport via diffusion (extracellular to periplasm) (ADEtex)
   Adenine [extracellular space] <=> Adenine [periplasm]

5. GlcNAc-anhMurNAc transport via diffusion (extracellular to periplasm) (ANHGMtex)
   N-Acetyl-D-glucosamine(anhydrous)N-Acetylmuramic acid [extracellular space] <=> N-Acetyl-D-glucosamine(anhydrous)N-Acetylmuramic acid [periplasm]

6. L-ascorbate transport via diffusion (extracellular to periplasm) (ASCBtex)
   L-Ascorbate [extracellular space] <=> L-Ascorbate [periplasm]

7. Arsenite transport via diffusion (extracellular to periplasm) (ASO3tex)
   Arsenite [extracellular space] <=> Arsenite [periplasm]

8. L-aspartate transport via diffusion (extracellular to periplasm) (ASPtex)
   L-Aspartate [extracellular space] <=> L-Aspartate [periplasm]

9. Butyrate transport via diffusion (extracellular to periplasm) (BUTtex)
   Butyrate (n-C4:0) [extracellular space] <=> Butyrate (n-C4:0) [periplasm]
   Genes: BLA28_RS13725

10. Calcium (Ca+2) transport via diffusion (extracellular to periplasm) (CA2tex), EC 3.6.3.8
   Calcium [extracellular space] <=> Calcium [periplasm]
   Genes: BLA28_RS13725

11. Cadmium (Cd+2) transport via diffusion (extracellular to periplasm) (CD2tex)
   Cadmium [extracellular space] <=> Cadmium [periplasm]
   Genes: BLA28_RS13725

12. L-Cysteinylglycine transport via diffusion (extracellular to periplasm) (CGLYtex)
   Cys-Gly [extracellular space] <=> Cys-Gly [periplasm]

13. Chloride (Cl-1) transport via diffusion (extracellular to periplasm) (CLtex)
   Chloride [extracellular space] <=> Chloride [periplasm]
   Genes: BLA28_RS13725

14. CO2 transport via diffusion (extracellular to periplasm) (CO2tex)
   CO2 [extracellular space] <=> CO2 [periplasm]
   Genes: BLA28_RS13725

15. Cobalt (Co+2) transport via diffusion (extracellular to periplasm) (COBALT2tex)
   Co2+ [extracellular space] <=> Co2+ [periplasm]
   Genes: BLA28_RS13725

16. Cytosine transport via diffusion (extracellular to periplasm) (CSNtex)
   Cytosine [extracellular space] <=> Cytosine [periplasm]

17. Copper (Cu+2) transport via diffusion (extracellular to periplasm) (CU2tex)
   Cu2+ [extracellular space] <=> Cu2+ [periplasm]
   Genes: BLA28_RS13725

18. Copper (Cu+1) transport via diffusion (extracellular to periplasm) (CUtex)
   Cu+ [extracellular space] <=> Cu+ [periplasm]
   Genes: BLA28_RS13725

19. L-cysteine transport via diffusion (extracellular to periplasm) (CYStex)
   L-Cysteine [extracellular space] <=> L-Cysteine [periplasm]

20. D-Alanine transport via diffusion (extracellular to periplasm) (DALAtex)
   D-Alanine [extracellular space] <=> D-Alanine [periplasm]

21. D-arabinose transport via diffusion (extracellular to periplasm) (DARBtex)
   D Arabinose [extracellular space] <=> D Arabinose [periplasm]
   Genes: WP_069154039.1

22. Decanoate transport via diffusion (extracellular to periplasm) (DCAtex)
   Decanoate (n-C10:0) [extracellular space] <=> Decanoate (n-C10:0) [periplasm]

23. Ethanol transport via diffusion (extracellular to periplasm) (ETOHtex)
   Ethanol [extracellular space] <=> Ethanol [periplasm]
   Genes: BLA28_RS13725

24. Iron (II) transport via diffusion (extracellular to periplasm) (FE2tex)
   Fe2+ [extracellular space] <=> Fe2+ [periplasm]
   Genes: BLA28_RS13725

25. Iron (III) transport via diffusion (extracellular to periplasm) (FE3tex)
   Fe3+ [extracellular space] <=> Fe3+ [periplasm]
   Genes: BLA28_RS13725

26. Formate transport via diffusion (extracellular to periplasm) (FORtex)
   Formate [extracellular space] <=> Formate [periplasm]
   Genes: BLA28_RS13725

27. D-fructose transport via diffusion (extracellular to periplasm) (FRUtex)
   D-Fructose [extracellular space] <=> D-Fructose [periplasm]

28. Glycero-3-phosphoethanolamine transport via diffusion (extracellular to periplasm) (G3PEtex)
   Sn-Glycero-3-phosphoethanolamine [extracellular space] <=> Sn-Glycero-3-phosphoethanolamine [periplasm]

29. D-galacturonate transport via diffusion (extracellular to periplasm) (GALURtex)
   D-Galacturonate [extracellular space] <=> D-Galacturonate [periplasm]
   Genes: BLA28_RS13725

30. D-glucuronat transport via diffusion (extracellular to periplasm) (GLCURtex)
   D-Glucuronate [extracellular space] <=> D-Glucuronate [periplasm]
   Genes: BLA28_RS13725

31. Glycerol-2-phosphate transport via diffusion (extracellular to periplasm) (GLYC2Ptex)
   Glycerol 2-phosphate [extracellular space] <=> Glycerol 2-phosphate [periplasm]

32. Glycerol transport via diffusion (extracellular to periplasm) (GLYCtex)
   Glycerol [extracellular space] <=> Glycerol [periplasm]
   Genes: BLA28_RS13725

33. H2O transport via diffusion (extracellular to periplasm) (H2Otex)
   H2O [extracellular space] <=> H2O [periplasm]
   Genes: BLA28_RS13725 (can also be spontaneous)

34. Hydrogen transport via diffusion (extracellular to periplasm) (H2tex)
   H2 [extracellular space] <=> H2 [periplasm]
   Genes: BLA28_RS13725

35. Proton transport via diffusion (extracellular to periplasm) (Htex)
   H+ [extracellular space] <=> H+ [periplasm]
   Genes: BLA28_RS13725

36. L-isoleucine transport via diffusion (extracellular to periplasm) (ILEtex)
   L-Isoleucine [extracellular space] <=> L-Isoleucine [periplasm]
   Genes: BLA28_RS13725

37. Potassium transport via diffusion (extracellular to periplasm) (Ktex)
   Potassium [extracellular space] <=> Potassium [periplasm]
   Genes: BLA28_RS13725

38. Lactose transport via diffusion (extracellular to periplasm) (LCTStex)
   Lactose [extracellular space] <=> Lactose [periplasm]

39. L-leucine transport via diffusion (extracellular to periplasm) (LEUtex)
   L-Leucine [extracellular space] <=> L-Leucine [periplasm]
   Genes: BLA28_RS13725

40. Methanol transport via diffusion (extracellular to periplasm) (MEOHtex)
   Methanol [extracellular space] <=> Methanol [periplasm]
   Genes: BLA28_RS13725

41. Magnesium (Mg+2) transport via diffusion (extracellular to periplasm) (MG2tex)
   Magnesium [extracellular space] <=> Magnesium [periplasm]
   Genes: BLA28_RS13725

42. Manganese (Mn+2) transport via diffusion (extracellular to periplasm) (MNtex)
   Mn2+ [extracellular space] <=> Mn2+ [periplasm]
   Genes: BLA28_RS13725

43. Nitrious oxide transport via diffusion (extracellular to periplasm) (N2Otex)
   Nitrous oxide [extracellular space] <=> Nitrous oxide [periplasm]

44. Sodium transport via diffusion (extracellular to periplasm) (NAtex)
   Sodium [extracellular space] <=> Sodium [periplasm]
   Genes: BLA28_RS13725

45. Ammonia transport via diffusion (extracellular to periplasm) (NH4tex)
   Ammonium [extracellular space] <=> Ammonium [periplasm]
   Genes: BLA28_RS13725 (can also be spontaneous)

46. Nickel transport via diffusion (extracellular to periplasm) (NI2tex)
   Nickel [extracellular space] <=> Nickel [periplasm]
   Genes: BLA28_RS13725

47. Nitrite transport via diffusion (extracellular to periplasm) (NO2tex)
   Nitrite [extracellular space] <=> Nitrite [periplasm]
   Genes: BLA28_RS13725

48. Nitrate transport via diffusion (extracellular to periplasm) (NO3tex)
   Nitrate [extracellular space] <=> Nitrate [periplasm]
   Genes: BLA28_RS13725

49. Octanoate transport via diffusion (extracellular to periplasm) (OCTAtex)
   Octanoate (n-C8:0) [extracellular space] <=> Octanoate (n-C8:0) [periplasm]

50. L-phenylalanine transport via diffusion (extracellular to periplasm) (PHEtex)
   L-Phenylalanine [extracellular space] <=> L-Phenylalanine [periplasm]

51. Phosphate transport via diffusion (extracellular to periplasm) (PItex)
   Phosphate [extracellular space] <=> Phosphate [periplasm]
   Genes: BLA28_RS13725

52. Propionate transport via diffusion (PPAtex)
   Propionate (n-C3:0) [extracellular space] <=> Propionate (n-C3:0) [periplasm]
   Genes: BLA28_RS13725

53. L-Prolinylglycine transport via diffusion (extracellular to periplasm) (PROGLYtex)
   L-Prolinylglycine [extracellular space] <=> L-Prolinylglycine [periplasm]

54. Putrescine transport via diffusion (extracellular to periplasm) (PTRCtex)
   Putrescine [extracellular space] <=> Putrescine [periplasm]

55. Pyruvate transport via diffusion (extracellular to periplasm) (PYRtex)
   Pyruvate [extracellular space] <=> Pyruvate [periplasm]
   Genes: BLA28_RS13725

56. Raffinose transport transport via diffusion extracellular to periplasm (RAFFtex)
   Raffinose [extracellular space] <=> Raffinose [periplasm]
   Genes: WP_069154039.1

57. Ribose transport via diffusion (extracellular to periplasm) (RIBtex)
   D-Ribose [extracellular space] <=> D-Ribose [periplasm]

58. Sulfate transport via diffusion (extracellular to periplasm) (SO4tex)
   Sulfate [extracellular space] <=> Sulfate [periplasm]
   Genes: BLA28_RS13725

59. L-valine transport via diffusion (extracellular to periplasm) (VALtex)
   L-Valine [extracellular space] <=> L-Valine [periplasm]
   Genes: BLA28_RS13725

60. Zinc (Zn+2) transport via diffusion (extracellular to periplasm) (Zn2tex)
   Zinc [extracellular space] <=> Zinc [periplasm]
   Genes: BLA28_RS13725

Genes: BLA28_RS13725, WP_069154039.1